Pathway: Nucleotide metabolism - Streptomyces sp. SCPE 10
KEGG pathway stsc01232
Organism: Streptomyces sp. SCPE 10
Derived from the reference map by orthology, which does not show that the pathway is active here.
Only part of this genome's gene assignments is listed here.
Class: Pathway map

## Reactions
  dTMP => dTDP. ATP + dTMP <=> ADP + dTDP (R02094, EC 2.7.4.9). Catalysed by dTMP kinase: tmk (ACSP97_19765).
  Hypoxanthine => Xanthine. Hypoxanthine + NAD+ + H2O <=> Xanthine + NADH + H+ (R01768, EC 1.17.1.4). Catalysed by xanthine dehydrogenase YagT iron-sulfur-binding subunit: ACSP97_02665.
  Xanthosine 5'-phosphate => GMP. ATP + Xanthosine 5'-phosphate + Ammonia <=> AMP + Diphosphate + GMP (R01230, EC 6.3.5.2). Catalysed by GMP synthase (glutamine-hydrolysing): guaA (ACSP97_21730).
  Xanthosine 5'-phosphate => GMP. ATP + Xanthosine 5'-phosphate + L-Glutamine + H2O <=> AMP + Diphosphate + GMP + L-Glutamate (R01231, EC 6.3.5.2). Catalysed by GMP synthase (glutamine-hydrolysing): guaA.
  Hypoxanthine => IMP. IMP + Diphosphate <=> Hypoxanthine + 5-Phospho-alpha-D-ribose 1-diphosphate (R01132, EC 2.4.2.8). Catalysed by hypoxanthine phosphoribosyltransferase: hpt (ACSP97_19975).
  Guanine => GMP. GMP + Diphosphate <=> Guanine + 5-Phospho-alpha-D-ribose 1-diphosphate (R01229, EC 2.4.2.8). Catalysed by hypoxanthine phosphoribosyltransferase: hpt.
  dUMP => dUDP. ATP + dUMP <=> ADP + dUDP (R02098, EC 2.7.4.9). Catalysed by dTMP kinase: tmk.
  Xanthine => Xanthosine 5'-phosphate. Xanthosine 5'-phosphate + Diphosphate <=> Xanthine + 5-Phospho-alpha-D-ribose 1-diphosphate (R02142, EC 2.4.2.8). Catalysed by hypoxanthine phosphoribosyltransferase: hpt.
